Cardiolipin Biosynthesis CL(8:0/14:0/15:0/a-25:0) (SMP0230175)

Organism: Homo sapiens
Category: Metabolite Pathway / Metabolic

Summary:
Cardiolipin (CL) is an important component of the inner mitochondrial membrane where it constitutes about 20% of the total lipid composition. It is essential for the optimal function of numerous enzymes that are involved in mitochondrial energy metabolism (Wikipedia). Cardiolipin biosynthesis occurs mainly in the mitochondria, but there also exists an alternative synthesis route for CDP-diacylglycerol that takes place in the endoplasmic reticulum. This second route may supplement this pathway. All membrane-localized enzymes are coloured dark green in the image. First, dihydroxyacetone phosphate (or glycerone phosphate) from glycolysis is used by the cytosolic enzyme glycerol-3-phosphate dehydrogenase [NAD(+)] to synthesize sn-glycerol 3-phosphate. Second, the mitochondrial outer membrane enzyme glycerol-3-phosphate acyltransferase esterifies an acyl-group to the sn-1 position of sn-glycerol 3-phosphate to form 1-acyl-sn-glycerol 3-phosphate (lysophosphatidic acid or LPA). Third, the enzyme 1-acyl-sn-glycerol-3-phosphate acyltransferase converts LPA into phosphatidic acid (PA or 1,2-diacyl-sn-glycerol 3-phosphate) by esterifying an acyl-group to the sn-2 position of the glycerol backbone. PA is then transferred to the inner mitochondrial membrane to continue cardiolipin synthesis. Fourth, magnesium-dependent phosphatidate cytidylyltransferase catalyzes the conversion of PA into CDP-diacylglycerol. Fifth, CDP-diacylglycerol--glycerol-3-phosphate 3-phosphatidyltransferase synthesizes phosphatidylglycerophosphate (PGP). Sixth, phosphatidylglycerophosphatase and protein-tyrosine phosphatase dephosphorylates PGP to form phosphatidylglycerol (PG). Last, cardiolipin synthase catalyzes the synthesis of cardiolipin by transferring a phosphatidyl group from a second CDP-diacylglycerol to PG. It requires a divalent metal cation cofactor.

Reactions among these elements:
1. Dihydroxyacetone phosphate + NADH => Glycerol 3-phosphate + NAD; enzyme: Glycerol-3-phosphate dehydrogenase [NAD(+)], cytoplasmic (GPD1)
2. Octanoyl-CoA + Glycerol 3-phosphate => Coenzyme A + LysoPA(8:0/0:0); enzyme: Glycerol-3-phosphate acyltransferase (GPAM)
3. LysoPA(8:0/0:0) + Tetradecanoyl-CoA  => Coenzyme A + PA(8:0/14:0); enzyme: 1-Acyl-sn-glycerol-3-phosphate acyltransferase epsilon

Proteins:
Glycerol-3-phosphate dehydrogenase [NAD(+)], cytoplasmic (GPD1, P21695); 1-Acyl-sn-glycerol-3-phosphate acyltransferase epsilon (AGPAT5, Q9NUQ2); Phosphatidate cytidylyltransferase 2 (CDS2, O95674); CDP-diacylglycerol--glycerol-3-phosphate 3-phosphatidyltransferase, mitochondrial (PGS1, Q32NB8); Phosphatidylglycerophosphatase and protein-tyrosine phosphatase 1 (PTPMT1, Q8WUK0); Cardiolipin synthase (CRLS1, Q9UJA2); Glycerol-3-phosphate acyltransferase

Genes in the diagram:
GPAM

Metabolites:
Coenzyme A; Cytidine monophosphate; Cytidine triphosphate; Dihydroxyacetone phosphate; Glycerol 3-phosphate; Hydrogen Ion; LysoPA(8:0/0:0); NAD; NADH; Octanoyl-CoA; PA(8:0/14:0); PG(16:0/16:0); Phosphate; Pyrophosphate; Tetradecanoyl-CoA ; Water

References:
PMID 16678169, PMID 21173190, PMID 22409430, PMID 18238778, PMID 24549054, PMID 7772607, PMID 14702039, PMID 17974005